One subsystem of META-1 (Salb-GEM), a genome-scale metabolic model of Streptomyces albus J1074: 3 reactions and 3 genes.

1. phosphopantothenoylcysteine decarboxylase;4'-phosphopantothenoylcysteine decarboxylase, EC 4.1.1.36
   H+ + (R)-4'-phosphopantothenoyl-L-cysteine -> CO2 + 4'-phosphopantetheine  (system)
   Genes: AGI91683.1

2. 4'-phosphopantetheine adenylyltransferase;pantetheine-phosphate adenylyltransferase;4'-phosphopantotheine adenylyltransferase, EC 2.7.7.3
   ATP + 4'-phosphopantetheine + H+ -> 3'-dephospho-CoA + diphosphate  (system)
   Genes: AGI87632.1

3. dephospho-CoA kinase, EC 2.7.1.24
   ATP + 3'-dephospho-CoA -> ADP + CoA + H+  (system)
   Genes: AGI91207.1

Genes: AGI91207.1, AGI87632.1, AGI91683.1

Subsystem: coenzyme A biosynthesis II (eukaryotic)